52226.0 (lanl/friendlyNets): Amino sugar and nucleotide sugar metabolism
Organism: Mitsuokella multacida
12 reactions and 9 genes.
The model file names no subsystems; reactions are grouped by the subsystem or pathway that their identifiers have in BiGG, VMH, KEGG or MetaCyc, so a group may be only a fragment of its pathway.

reaction | equation | compartment | EC | gene rule | PMID
N-acetylmuramate 6-phosphate hydro-lyase (N-acetyl-D-glucosamine 6-phosphate forming) | MurNAc 6-phosphate + H2O <-> D-Lactate + H+ + N-Acetyl-D-glucosamine 6-phosphate | cytosol | 4.2.1.126 | WP_118176326.1 | -
N-Acetyl-D-glucosamine-6-phosphate amidohydrolase | N-Acetyl-D-glucosamine 6-phosphate + H2O <-> Acetate + D-Glucosamine phosphate | cytosol | 3.5.1.25 | WP_118176363.1 | -
D-Glucosamine 1-phosphate 1,6-phosphomutase | D-Glucosamine1-phosphate <-> D-Glucosamine phosphate | cytosol | 5.4.2.10 | WP_118174628.1 | -
UDP-N-acetylmuramate:NADP+ oxidoreductase | NADP + UDP-MurNAc <-> UDP-N-acetylglucosamine enolpyruvate + NADPH + H+ | cytosol | 1.1.1.158, 1.3.1.98 | WP_118174404.1 | -
chitobiose N-acetylglucosaminohydrolase | Chitobiose + H2O -> 2 N-Acetyl-D-glucosamine | cytosol | 3.2.1.52 | WP_118175637.1 | -
Acetyl-CoA:D-glucosamine-1-phosphate N-acetyltransferase | D-Glucosamine1-phosphate + Acetyl-CoA -> N-Acetyl-D-glucosamine1-phosphate + CoA + H+ | cytosol | 2.3.1.157 | WP_118175048.1 and WP_118175048.1 | -
UTP:N-acetyl-alpha-D-glucosamine-1-phosphate uridylyltransferase | UTP + N-Acetyl-D-glucosamine1-phosphate -> PPi + UDP-N-acetylglucosamine | cytosol | 2.7.7.23 | WP_118175048.1 and WP_118175048.1 | -
UDP-N-acetyl-D-glucosamine 2-epimerase | H2O + UDP-N-acetylglucosamine -> N-Acetyl-D-mannosamine + UDP | cytosol | 3.2.1.183, 5.1.3.14 | WP_118175895.1 | -
ATP:N-acyl-D-mannosamine 6-phosphotransferase | ATP + N-Acetyl-D-mannosamine -> N-Acetylmannosamine 6-phosphate + ADP + H+ | cytosol | 2.7.1.60 | WP_118176354.1 | -
UDP-N-acetyl-D-glucosamine 2-epimerase | UDP-N-acetylglucosamine <-> UDP-N-acetyl-D-mannosamine | cytosol | 5.1.3.14 | WP_118175895.1 | -
Phosphoenolpyruvate:UDP-N-acetyl-D-glucosamine 1-carboxyvinyl-transferase | UDP-N-acetylglucosamine + Phosphoenolpyruvate -> Phosphate + UDP-N-acetylglucosamine enolpyruvate | cytosol | 2.5.1.7 | WP_005843005.1 | -
UDP-N-acetyl-D-glucosamine 4-epimerase | UDP-N-acetylglucosamine -> UDP-N-acetyl-D-galactosamine | cytosol | 5.1.3.2, 5.1.3.7 | - | -

Genes: WP_118175895.1, WP_118176363.1, WP_118176326.1, WP_118176354.1, WP_118174404.1, WP_005843005.1, WP_118175637.1, WP_118175048.1, WP_118174628.1